HOT1A3_Genbank_annotations_parsed_by_Pathway_Tools_nogap_model_SEED_model (wosnat/HOT1A3-model): genome-scale metabolic model of an organism or community that the file does not name
File HOT1A3_Genbank_annotations_parsed_by_Pathway_Tools_nogap.model.sbml in the GitHub repository wosnat/HOT1A3-model.

The model has 627 reactions, 752 metabolites and 495 genes. Metabolites by compartment: cytosol_0 654, extracellular_0 98.
The model file names no subsystems; reactions are grouped by the subsystem or pathway that their identifiers have in BiGG, VMH, KEGG or MetaCyc, so a group may be only a fragment of its pathway.

Subsystems (reactions, genes):
- Purine metabolism: 54, 52
- Transport: 52, 13
- Exchange and demand reactions: 51, 0
- Pyrimidine metabolism: 35, 23
- Reactions with no subsystem: 23, 55
- Arginine and proline metabolism: 17, 19
- Glycine, serine and threonine metabolism: 14, 17
- Histidine metabolism: 14, 12
- Phenylalanine, tyrosine and tryptophan biosynthesis: 14, 16
- Alanine, aspartate and glutamate metabolism: 14, 26
- Pentose phosphate pathway: 13, 14
- Porphyrin and chlorophyll metabolism: 13, 13
- Glycolysis / Gluconeogenesis: 12, 15
- Nicotinate and nicotinamide metabolism: 11, 12
- Cysteine and methionine metabolism: 10, 13
- Riboflavin metabolism: 9, 6
- Lipopolysaccharide biosynthesis: 9, 10
- Fatty acid elongation: 8, 6
- Valine, leucine and isoleucine biosynthesis: 8, 8
- Amino sugar and nucleotide sugar metabolism: 8, 10
- Lysine biosynthesis: 8, 8
- Ubiquinone and other terpenoid-quinone biosynthesis: 8, 7
- Citrate cycle (TCA cycle): 7, 12
- Pyruvate metabolism: 7, 10
- Streptomycin biosynthesis: 6, 6
- Folate biosynthesis: 6, 7
- Thiamine metabolism: 6, 5
- Terpenoid backbone biosynthesis: 6, 6
- molybdenum cofactor biosynthesis: 6, 6
- Propanoate metabolism: 5, 7
- Fructose and mannose metabolism: 5, 6
- Vitamin B6 metabolism: 5, 4
- Pantothenate and CoA biosynthesis: 5, 5
- Phenylalanine metabolism: 5, 5
- Biotin metabolism: 5, 4
- palmitoleate biosynthesis I (from (5Z)-dodec-5-enoate): 5, 5
- Nitrogen metabolism: 4, 4
- Inositol phosphate metabolism: 4, 2
- Valine, leucine and isoleucine degradation: 4, 3
- superpathway of chorismate metabolism: 4, 5
- adenosylcobalamin biosynthesis II (aerobic): 4, 4
- anhydromuropeptides recycling II: 4, 6
- Glutathione metabolism: 3, 4
- Methane metabolism: 3, 2
- Fatty acid biosynthesis: 3, 8
- D-Alanine metabolism: 3, 3
- Pentose and glucuronate interconversions: 3, 3
- Glyoxylate and dicarboxylate metabolism: 3, 6
- Chlorocyclohexane and chlorobenzene degradation: 3, 3
- Tryptophan metabolism: 3, 3
- superpathway of unsaturated fatty acids biosynthesis (E. coli): 3, 5
- 2-methylcitrate cycle II: 3, 3
- Taurine and hypotaurine metabolism: 2, 2
- Carbon fixation in photosynthetic organisms: 2, 2
- Fatty Acid Degradation: 2, 1
- Sulfur metabolism: 2, 3
- Starch and sucrose metabolism: 2, 2
- Tyrosine metabolism: 2, 2
- ketogluconate metabolism: 2, 2
- Butirosin and neomycin biosynthesis: 2, 3
- superpathway of branched chain amino acid biosynthesis: 2, 3
- Glycerophospholipid metabolism: 2, 3
- D-Glutamine and D-glutamate metabolism: 2, 2
- Synthesis and degradation of ketone bodies: 2, 2
- Galactose metabolism: 2, 3
- beta-Alanine metabolism: 2, 2
- thiazole biosynthesis II (aerobic bacteria): 2, 3
- bis(guanylyl molybdenum cofactor) biosynthesis: 2, 1
- superpathway of pyridoxal 5'-phosphate biosynthesis and salvage: 2, 2
- fatty acid elongation -- saturated: 2, 3
- superpathway of phospholipid biosynthesis I (bacteria): 2, 3
- glycine biosynthesis II: 2, 6
- ubiquinol-7 biosynthesis (prokaryotic): 2, 2
- ubiquinol-10 biosynthesis (prokaryotic): 2, 2
- glycerol-3-phosphate to cytochrome bo oxidase electron transfer: 1, 1
- ATP biosynthesis: 1, 10
- Glycerolipid metabolism: 1, 1
- superpathway of cytosolic glycolysis (plants), pyruvate dehydrogenase and TCA cycle: 1, 1
- superpathway of (Kdo)2-lipid A biosynthesis: 1, 1
- (aminomethyl)phosphonate degradation: 1, 1
- tetrahydromonapterin biosynthesis: 1, 1
- Selenocompound metabolism: 1, 2
- oleate beta-oxidation (isomerase-dependent, yeast): 1, 2
- 5'-deoxyadenosine degradation II: 1, 3
- L-phenylalanine biosynthesis III (cytosolic, plants): 1, 1
- superoxide radicals degradation: 1, 2
- Lysine degradation: 1, 0
- NAD de novo biosynthesis IV (anaerobic): 1, 1
- UREA CYCLE: 1, 1
- NAD de novo biosynthesis II (from tryptophan): 1, 1
- Chloroalkane and chloroalkene degradation: 1, 1
- colanic acid building blocks biosynthesis: 1, 1
- superpathway of seleno-compound metabolism: 1, 1
- Peptidoglycan biosynthesis: 1, 1
- long-chain fatty acid activation: 1, 1
- Styrene degradation: 1, 2
- ppGpp biosynthesis: 1, 2
- beta-alanine biosynthesis II: 1, 1
- thiamine diphosphate biosynthesis I (E. coli): 1, 2
- superpathway of fatty acid biosynthesis initiation (E. coli): 1, 1
- L-lysine degradation VII: 1, 0
- thiazole biosynthesis I (facultative anaerobic bacteria): 1, 1
- guanylyl molybdenum cofactor biosynthesis: 1, 1
- pyruvate fermentation to acetate and lactate I: 1, 1
- oleate biosynthesis IV (anaerobic): 1, 1
- superpathway of fatty acid biosynthesis II (plant): 1, 2
- L-isoleucine biosynthesis V: 1, 1
- ubiquinol-8 biosynthesis (eukaryotic): 1, 1
- pyrimidine deoxyribonucleosides degradation: 1, 1
- mixed acid fermentation: 1, 1
- ubiquinol-9 biosynthesis (prokaryotic): 1, 1
- L-methionine biosynthesis I: 1, 2
- superpathway of L-methionine biosynthesis (by sulfhydrylation): 1, 1
- assimilatory sulfate reduction III: 1, 1
- ubiquinol-6 biosynthesis from 4-aminobenzoate (yeast): 1, 1
- menaquinol-6 biosynthesis: 1, 1
- methylerythritol phosphate pathway I: 1, 1
- CDP-diacylglycerol biosynthesis III: 1, 1
- iron reduction and absorption: 1, 0

Biomass reaction GramNegativeBiomass auto biomass: 0.00280616 GSH + 0.0143233 dCTP + 0.0792636 L-Histidine + 0.179456 L-Serine + 0.00280616 BIOT + 0.0908319 UTP + 0.00280616 Menaquinone 8 + 0.427934 L-Alanine + 0.00280616 Tetrahydrofolate + 0.0311453 Phosphatidylglycerol dioctadecanoyl + 0.00280616 5-Methyltetrahydrofolate + 0.219088 L-Glutamine + RNA transcription + 0.00280616 Pyridoxal phosphate + 0.184355 L-Proline + 0.200831 L-Aspartate + 0.00280616 10-Formyltetrahydrofolate + 0.00280616 Ubiquinone-8 + 0.241799 L-Isoleucine + 0.50987 Glycine + 0.127801 L-Methionine + 0.00280616 FMN + 0.00280616 Heme + 0.00280616 S-Adenosyl-L-methionine + 0.219088 L-Glutamate + 35.5403 H2O + 0.00280616 Ca2+ + 0.352233 L-Valine + DNA replication + 0.120677 L-Tyrosine + 0.0472019 L-Tryptophan + 0.00280616 Putrescine + 0.00280616 NADP + 0.00280616 CoA + 0.246697 L-Arginine + 0.0311453 phosphatidylethanolamine dioctadecanoyl + 0.00280616 fe3 + 0.0250106 core oligosaccharide lipid A + 0.00280616 UDP-N-acetylglucosamine + 0.00280616 Fe2+ + 0.00280616 Mg + 0.0250106 Peptidoglycan polymer (n subunits) + 0.00280616 Sulfate + 0.00280616 Zn2+ + 0.0177198 dATP + 0.135407 GTP + 0.00280616 ACP + 0.00280616 Co2+ + 0.211073 L-Threonine + 40.1102 ATP + 0.154519 L-Phenylalanine + 0.200831 L-Asparagine + 0.00280616 Calomide + 0.00280616 Cu2+ + 0.375389 L-Leucine + 0.0841036 CTP + 0.0177198 TTP + Protein biosynthesis + 0.0311453 Stearoylcardiolipin (B. subtilis) + 0.00280616 Mn2+ + 0.00280616 Spermidine + 0.00280616 FAD + 0.00280616 NAD + 0.00280616 Riboflavin + 0.00280616 2-Demethylmenaquinone 8 + 0.00280616 Cl- + 0.00280616 TPP + 0.285438 L-Lysine + 0.00280616 K+ + 0.0250106 Bactoprenyl diphosphate + 0.00280616 Siroheme + 0.0761465 L-Cysteine + 0.0143233 dGTP => 39.9972 Phosphate + Biomass + 0.00280616 apo-ACP + 0.00280616 Dimethylbenzimidazole + 0.484604 PPi + 40 H+ + 40 ADP + 0.0250106 Peptidoglycan polymer (n-1 subunits) + 0.00280616 Cobinamide